A KEGG organism pathway
Organism: Lysinibacillus sp. BS3 (Prokaryotes > Bacteria > Bacilli > Lysinibacillus)
Genes are placed on KEGG's reference pathway by orthology. The organism may not use every step.
Only part of this genome's gene assignments is listed here.

Reactions:
N-Acetyl-alpha-D-glucosamine 1-phosphate => UDP-N-acetyl-alpha-D-glucosamine. UTP + N-Acetyl-alpha-D-glucosamine 1-phosphate <=> Diphosphate + UDP-N-acetyl-alpha-D-glucosamine (R00416, EC 2.7.7.23). Catalysed by bifunctional UDP-N-acetylglucosamine pyrophosphorylase / glucosamine-1-phosphate N-acetyltransferase: glmU (AAJG31_13105).

Name of this pathway: O-Antigen nucleotide sugar biosynthesis - Lysinibacillus sp. BS3
KEGG pathway lyi00541
Class: Metabolism > Glycan biosynthesis and metabolism
